One subsystem of Lactobacillus rhamnosus MTCC 5462 (Tjmoutinho/Lactobacillus), a genome-scale metabolic model of Lacticaseibacillus rhamnosus MTCC 5462: 108 reactions and 150 genes (part 2 of 2).
The model file names no subsystems; reactions are grouped by the subsystem or pathway that their identifiers have in BiGG, VMH, KEGG or MetaCyc, so a group may be only a fragment of its pathway.

50. monosaccharide-transporting ATPase, EC 3.6.3.17
   H2O [cytosol] + ATP [cytosol] + Thyminose [extracellular] → ADP [cytosol] + Phosphate [cytosol] + H+ [cytosol] + Thyminose [cytosol]
   Genes: (947828_._9_._peg_._1238 or 947828_._9_._peg_._1239) and 947828_._9_._peg_._1240 and 947828_._9_._peg_._1241

51. Maltose-ABC transport, EC 3.6.3.18, 3.6.3.19, 3.A.1.1.-
   H2O [cytosol] + ATP [cytosol] + Maltose [extracellular] → ADP [cytosol] + Phosphate [cytosol] + H+ [cytosol] + Maltose [cytosol]
   Genes: 947828_._9_._peg_._3091

52. Isethionate transport via ABC system
   H2O [cytosol] + ATP [cytosol] + Isethionate [extracellular] → ADP [cytosol] + Phosphate [cytosol] + H+ [cytosol] + Isethionate [cytosol]
   Genes: 947828_._9_._peg_._1412

53. butanesulfonate transport via ABC system
   H2O [cytosol] + ATP [cytosol] + butanesulfonate [extracellular] → ADP [cytosol] + Phosphate [cytosol] + H+ [cytosol] + butanesulfonate [cytosol]
   Genes: 947828_._9_._peg_._1412

54. L-lysine reversible transport via proton symport
   L-Lysine [extracellular] + H+ [extracellular] ⇌ L-Lysine [cytosol] + H+ [cytosol]
   Genes: 947828_._9_._peg_._626

55. Glycine betaine transport via ABC system, EC 3.A.1.12.-
   H2O [cytosol] + ATP [cytosol] + BET [extracellular] → ADP [cytosol] + Phosphate [cytosol] + H+ [cytosol] + BET [cytosol]
   Genes: ((947828_._9_._peg_._1647 or 947828_._9_._peg_._1648 or 947828_._9_._peg_._959 or 947828_._9_._peg_._960) and (947828_._9_._peg_._1649 or 947828_._9_._peg_._1650 or 947828_._9_._peg_._1651 or 947828_._9_._peg_._1652 or 947828_._9_._peg_._956) and (947828_._9_._peg_._1649 or 947828_._9_._peg_._1650 or 947828_._9_._peg_._1651 or 947828_._9_._peg_._1652 or 947828_._9_._peg_._957 or 947828_._9_._peg_._958)) or (947828_._9_._peg_._1647 or 947828_._9_._peg_._1648 or 947828_._9_._peg_._959 or 947828_._9_._peg_._960)

56. Gly-Try ABC transporters, EC 3.A.1.5.-
   H2O [cytosol] + ATP [cytosol] + Gly-Tyr [extracellular] → ADP [cytosol] + Phosphate [cytosol] + H+ [cytosol] + Gly-Tyr [cytosol]
   Genes: (947828_._9_._peg_._247 or 947828_._9_._peg_._248 or 947828_._9_._peg_._825) or (947828_._9_._peg_._246 or 947828_._9_._peg_._697 or 947828_._9_._peg_._827 or 947828_._9_._peg_._828) or (947828_._9_._peg_._249 or 947828_._9_._peg_._694 or 947828_._9_._peg_._695 or 947828_._9_._peg_._826) or (947828_._9_._peg_._1901 or 947828_._9_._peg_._1902 or 947828_._9_._peg_._245 or 947828_._9_._peg_._3418 or 947828_._9_._peg_._3419 or 947828_._9_._peg_._3420 or 947828_._9_._peg_._3629 or 947828_._9_._peg_._3648 or 947828_._9_._peg_._829 or 947828_._9_._peg_._970 or 947828_._9_._peg_._989)

57. ATP phosphohydrolase (ferric-ion-transporting), EC 3.6.3.30, 7.2.2.e
   H2O [cytosol] + ATP [cytosol] + fe3 [extracellular] → ADP [cytosol] + Phosphate [cytosol] + H+ [cytosol] + fe3 [cytosol]

58. Proton sodium antiport
   H+ [cytosol] + Na+ [extracellular] ⇌ H+ [extracellular] + Na+ [cytosol]
   Genes: (947828_._9_._peg_._2761 or 947828_._9_._peg_._2762 or 947828_._9_._peg_._2763) or (947828_._9_._peg_._2572 or 947828_._9_._peg_._2573 or 947828_._9_._peg_._2574) or (947828_._9_._peg_._2572 or 947828_._9_._peg_._2573 or 947828_._9_._peg_._2574)

59. manganese transport in via proton symport, EC 2.A.55.-.-
   Mn2+ [extracellular] + H+ [extracellular] → Mn2+ [cytosol] + H+ [cytosol]
   Genes: 947828_._9_._peg_._1359 or 947828_._9_._peg_._1360 or 947828_._9_._peg_._1361 or 947828_._9_._peg_._743

60. cobalt transport in/out via permease (no H+)
   Co2+ [cytosol] ⇌ Co2+ [extracellular]
   Genes: 947828_._9_._peg_._2739 or 947828_._9_._peg_._2953

61. arsenobetaine transport in via ABC system
   H2O [cytosol] + ATP [cytosol] + ARSENOBETAINE [extracellular] → ADP [cytosol] + Phosphate [cytosol] + H+ [cytosol] + ARSENOBETAINE [cytosol]
   Genes: (947828_._9_._peg_._1647 or 947828_._9_._peg_._1648 or 947828_._9_._peg_._959 or 947828_._9_._peg_._960) and (947828_._9_._peg_._1649 or 947828_._9_._peg_._1650 or 947828_._9_._peg_._1651 or 947828_._9_._peg_._1652 or 947828_._9_._peg_._956) and (947828_._9_._peg_._1649 or 947828_._9_._peg_._1650 or 947828_._9_._peg_._1651 or 947828_._9_._peg_._1652 or 947828_._9_._peg_._957 or 947828_._9_._peg_._958)

62. L-methionine S-oxide transport via ABC system
   H2O [cytosol] + ATP [cytosol] + L-Methionine S-oxide [extracellular] → ADP [cytosol] + Phosphate [cytosol] + H+ [cytosol] + L-Methionine S-oxide [cytosol]
   Genes: (947828_._9_._peg_._2058 or 947828_._9_._peg_._3374 or 947828_._9_._peg_._3375) and 947828_._9_._peg_._3381

63. Mercury (Hg+2) ABC transporter
   H2O [cytosol] + ATP [cytosol] + Hg2+ [cytosol] → ADP [cytosol] + Phosphate [cytosol] + H+ [cytosol] + Hg2+ [extracellular]
   Genes: 947828_._9_._peg_._2609 or 947828_._9_._peg_._3189 or 947828_._9_._peg_._479 or 947828_._9_._peg_._482

64. oligopeptide-transporting ATPase, EC 3.6.3.23, 3.A.1.5.-
   H2O [cytosol] + ATP [cytosol] + Ala-Leu [extracellular] → ADP [cytosol] + Phosphate [cytosol] + H+ [cytosol] + Ala-Leu [cytosol]
   Genes: (947828_._9_._peg_._247 or 947828_._9_._peg_._248 or 947828_._9_._peg_._825) or (947828_._9_._peg_._246 or 947828_._9_._peg_._697 or 947828_._9_._peg_._827 or 947828_._9_._peg_._828) or (947828_._9_._peg_._249 or 947828_._9_._peg_._694 or 947828_._9_._peg_._695 or 947828_._9_._peg_._826) or (947828_._9_._peg_._1901 or 947828_._9_._peg_._1902 or 947828_._9_._peg_._245 or 947828_._9_._peg_._3418 or 947828_._9_._peg_._3419 or 947828_._9_._peg_._3420 or 947828_._9_._peg_._3629 or 947828_._9_._peg_._3648 or 947828_._9_._peg_._829 or 947828_._9_._peg_._970 or 947828_._9_._peg_._989)

65. cysteate transport via ABC system
   H2O [cytosol] + ATP [cytosol] + L-Cysteate [extracellular] → ADP [cytosol] + Phosphate [cytosol] + H+ [cytosol] + L-Cysteate [cytosol]
   Genes: 947828_._9_._peg_._1412

66. oligopeptide-transporting ATPase, EC 3.6.3.23
   H2O [cytosol] + ATP [cytosol] + gly-asp-L [extracellular] → ADP [cytosol] + Phosphate [cytosol] + H+ [cytosol] + gly-asp-L [cytosol]
   Genes: (947828_._9_._peg_._247 or 947828_._9_._peg_._248 or 947828_._9_._peg_._825) or (947828_._9_._peg_._246 or 947828_._9_._peg_._697 or 947828_._9_._peg_._827 or 947828_._9_._peg_._828) or (947828_._9_._peg_._249 or 947828_._9_._peg_._694 or 947828_._9_._peg_._695 or 947828_._9_._peg_._826) or (947828_._9_._peg_._1901 or 947828_._9_._peg_._1902 or 947828_._9_._peg_._245 or 947828_._9_._peg_._3418 or 947828_._9_._peg_._3419 or 947828_._9_._peg_._3420 or 947828_._9_._peg_._3629 or 947828_._9_._peg_._3648 or 947828_._9_._peg_._829 or 947828_._9_._peg_._970 or 947828_._9_._peg_._989)

67. MOPS transport via ABC system
   H2O [cytosol] + ATP [cytosol] + MOPS [extracellular] → ADP [cytosol] + Phosphate [cytosol] + H+ [cytosol] + MOPS [cytosol]
   Genes: 947828_._9_._peg_._1412

68. cytochrome oxidase bd (menaquinol-8: 2 protons)
   0.5 O2 [cytosol] + 2 H+ [cytosol] + Menaquinol 8 [cytosol] → H2O [cytosol] + 2 H+ [extracellular] + Menaquinone 8 [cytosol]
   Genes: (947828_._9_._peg_._1034 or 947828_._9_._peg_._1035 or 947828_._9_._peg_._3322 or 947828_._9_._peg_._3323 or 947828_._9_._peg_._3324 or 947828_._9_._peg_._3325 or 947828_._9_._peg_._3326) or (947828_._9_._peg_._1033 or 947828_._9_._peg_._3322 or 947828_._9_._peg_._3323 or 947828_._9_._peg_._3324 or 947828_._9_._peg_._3325 or 947828_._9_._peg_._3326)

69. Crotono-betaine ABC transport
   H2O [cytosol] + ATP [cytosol] + crotonobetaine [extracellular] → ADP [cytosol] + Phosphate [cytosol] + H+ [cytosol] + crotonobetaine [cytosol]
   Genes: (947828_._9_._peg_._1647 or 947828_._9_._peg_._1648 or 947828_._9_._peg_._959 or 947828_._9_._peg_._960) and (947828_._9_._peg_._1649 or 947828_._9_._peg_._1650 or 947828_._9_._peg_._1651 or 947828_._9_._peg_._1652 or 947828_._9_._peg_._956) and (947828_._9_._peg_._1649 or 947828_._9_._peg_._1650 or 947828_._9_._peg_._1651 or 947828_._9_._peg_._1652 or 947828_._9_._peg_._957 or 947828_._9_._peg_._958)

70. sulfoacetate transport via ABC system
   H2O [cytosol] + ATP [cytosol] + Sulfoacetate [extracellular] → ADP [cytosol] + Phosphate [cytosol] + H+ [cytosol] + Sulfoacetate [cytosol]
   Genes: 947828_._9_._peg_._1412

71. Dipeptide transport via ABC system (gly-pro-L), EC 3.A.1.5.-
   H2O [cytosol] + ATP [cytosol] + gly-pro-L [extracellular] → ADP [cytosol] + Phosphate [cytosol] + H+ [cytosol] + gly-pro-L [cytosol]
   Genes: (947828_._9_._peg_._247 or 947828_._9_._peg_._248 or 947828_._9_._peg_._825) or (947828_._9_._peg_._246 or 947828_._9_._peg_._697 or 947828_._9_._peg_._827 or 947828_._9_._peg_._828) or (947828_._9_._peg_._249 or 947828_._9_._peg_._694 or 947828_._9_._peg_._695 or 947828_._9_._peg_._826) or (947828_._9_._peg_._1901 or 947828_._9_._peg_._1902 or 947828_._9_._peg_._245 or 947828_._9_._peg_._3418 or 947828_._9_._peg_._3419 or 947828_._9_._peg_._3420 or 947828_._9_._peg_._3629 or 947828_._9_._peg_._3648 or 947828_._9_._peg_._829 or 947828_._9_._peg_._970 or 947828_._9_._peg_._989)

72. maltohexaose transport via ABC system
   H2O [cytosol] + ATP [cytosol] + Maltohexaose [extracellular] → ADP [cytosol] + Phosphate [cytosol] + H+ [cytosol] + Maltohexaose [cytosol]
   Genes: 947828_._9_._peg_._3091

73. Gly-Leu ABC transporters, EC 3.A.1.5.-
   H2O [cytosol] + ATP [cytosol] + Gly-Leu [extracellular] → ADP [cytosol] + Phosphate [cytosol] + H+ [cytosol] + Gly-Leu [cytosol]
   Genes: (947828_._9_._peg_._247 or 947828_._9_._peg_._248 or 947828_._9_._peg_._825) or (947828_._9_._peg_._246 or 947828_._9_._peg_._697 or 947828_._9_._peg_._827 or 947828_._9_._peg_._828) or (947828_._9_._peg_._249 or 947828_._9_._peg_._694 or 947828_._9_._peg_._695 or 947828_._9_._peg_._826) or (947828_._9_._peg_._1901 or 947828_._9_._peg_._1902 or 947828_._9_._peg_._245 or 947828_._9_._peg_._3418 or 947828_._9_._peg_._3419 or 947828_._9_._peg_._3420 or 947828_._9_._peg_._3629 or 947828_._9_._peg_._3648 or 947828_._9_._peg_._829 or 947828_._9_._peg_._970 or 947828_._9_._peg_._989)

74. ABC-type manganese permease complex, EC 3.6.3.35, 3.A.1.15.-, 7.2.2.c
   H2O [cytosol] + ATP [cytosol] + Mn2+ [extracellular] → ADP [cytosol] + Phosphate [cytosol] + Mn2+ [cytosol] + H+ [cytosol]
   Genes: 947828_._9_._peg_._1382 and 947828_._9_._peg_._1383

75. O2 transport via diffusion
   O2 [extracellular] ⇌ O2 [cytosol]

76. Dipeptide transport via ABC system (gly-glu)
   H2O [cytosol] + ATP [cytosol] + gly-glu-L [extracellular] → ADP [cytosol] + Phosphate [cytosol] + H+ [cytosol] + gly-glu-L [cytosol]
   Genes: (947828_._9_._peg_._247 or 947828_._9_._peg_._248 or 947828_._9_._peg_._825) or (947828_._9_._peg_._246 or 947828_._9_._peg_._697 or 947828_._9_._peg_._827 or 947828_._9_._peg_._828) or (947828_._9_._peg_._249 or 947828_._9_._peg_._694 or 947828_._9_._peg_._695 or 947828_._9_._peg_._826) or (947828_._9_._peg_._1901 or 947828_._9_._peg_._1902 or 947828_._9_._peg_._245 or 947828_._9_._peg_._3418 or 947828_._9_._peg_._3419 or 947828_._9_._peg_._3420 or 947828_._9_._peg_._3629 or 947828_._9_._peg_._3648 or 947828_._9_._peg_._829 or 947828_._9_._peg_._970 or 947828_._9_._peg_._989)

77. methanesulfonate transport via ABC system
   H2O [cytosol] + ATP [cytosol] + methanesulfonate [extracellular] → ADP [cytosol] + Phosphate [cytosol] + H+ [cytosol] + methanesulfonate [cytosol]
   Genes: 947828_._9_._peg_._1412

78. oligopeptide-transporting ATPase, EC 3.6.3.23, 3.A.1.5.-
   H2O [cytosol] + ATP [cytosol] + Ala-Gln [extracellular] → ADP [cytosol] + Phosphate [cytosol] + H+ [cytosol] + Ala-Gln [cytosol]
   Genes: (947828_._9_._peg_._247 or 947828_._9_._peg_._248 or 947828_._9_._peg_._825) or (947828_._9_._peg_._246 or 947828_._9_._peg_._697 or 947828_._9_._peg_._827 or 947828_._9_._peg_._828) or (947828_._9_._peg_._249 or 947828_._9_._peg_._694 or 947828_._9_._peg_._695 or 947828_._9_._peg_._826) or (947828_._9_._peg_._1901 or 947828_._9_._peg_._1902 or 947828_._9_._peg_._245 or 947828_._9_._peg_._3418 or 947828_._9_._peg_._3419 or 947828_._9_._peg_._3420 or 947828_._9_._peg_._3629 or 947828_._9_._peg_._3648 or 947828_._9_._peg_._829 or 947828_._9_._peg_._970 or 947828_._9_._peg_._989)

79. Uracil permease, EC 2.A.40.-.-
   H+ [extracellular] + Uracil [extracellular] ⇌ H+ [cytosol] + Uracil [cytosol]
   Genes: 947828_._9_._peg_._3859 or 947828_._9_._peg_._3860 or 947828_._9_._peg_._3861 or 947828_._9_._peg_._3862

80. ATP phosphohydrolase (polar-amino-acid-importing), EC 3.6.3.21, 7.4.2.1
   H2O [cytosol] + ATP [cytosol] + L-Glutamine [extracellular] → ADP [cytosol] + Phosphate [cytosol] + L-Glutamine [cytosol] + H+ [cytosol]
   Genes: 947828_._9_._peg_._1982 or 947828_._9_._peg_._1983 or 947828_._9_._peg_._759 or 947828_._9_._peg_._760

81. Dipeptide transport via ABC system (met-ala), EC 3.A.1.5.-
   H2O [cytosol] + ATP [cytosol] + met-L-ala-L [extracellular] → ADP [cytosol] + Phosphate [cytosol] + H+ [cytosol] + met-L-ala-L [cytosol]
   Genes: (947828_._9_._peg_._247 or 947828_._9_._peg_._248 or 947828_._9_._peg_._825) or (947828_._9_._peg_._246 or 947828_._9_._peg_._697 or 947828_._9_._peg_._827 or 947828_._9_._peg_._828) or (947828_._9_._peg_._249 or 947828_._9_._peg_._694 or 947828_._9_._peg_._695 or 947828_._9_._peg_._826) or (947828_._9_._peg_._1901 or 947828_._9_._peg_._1902 or 947828_._9_._peg_._245 or 947828_._9_._peg_._3418 or 947828_._9_._peg_._3419 or 947828_._9_._peg_._3420 or 947828_._9_._peg_._3629 or 947828_._9_._peg_._3648 or 947828_._9_._peg_._829 or 947828_._9_._peg_._970 or 947828_._9_._peg_._989)

82. Dipeptide transport via ABC system (gly-asn), EC 3.A.1.5.-
   H2O [cytosol] + ATP [cytosol] + gly-asn-L [extracellular] → ADP [cytosol] + Phosphate [cytosol] + H+ [cytosol] + gly-asn-L [cytosol]
   Genes: (947828_._9_._peg_._247 or 947828_._9_._peg_._248 or 947828_._9_._peg_._825) or (947828_._9_._peg_._246 or 947828_._9_._peg_._697 or 947828_._9_._peg_._827 or 947828_._9_._peg_._828) or (947828_._9_._peg_._249 or 947828_._9_._peg_._694 or 947828_._9_._peg_._695 or 947828_._9_._peg_._826) or (947828_._9_._peg_._1901 or 947828_._9_._peg_._1902 or 947828_._9_._peg_._245 or 947828_._9_._peg_._3418 or 947828_._9_._peg_._3419 or 947828_._9_._peg_._3420 or 947828_._9_._peg_._3629 or 947828_._9_._peg_._3648 or 947828_._9_._peg_._829 or 947828_._9_._peg_._970 or 947828_._9_._peg_._989)

83. Potassium uptake, EC 1.A.1.-.-
   K+ [extracellular] ⇌ K+ [cytosol]
   Genes: 947828_._9_._peg_._2848

84. oligopeptide-transporting ATPase, EC 3.6.3.23, 3.A.1.5.-
   H2O [cytosol] + ATP [cytosol] + Ala-His [extracellular] → ADP [cytosol] + Phosphate [cytosol] + H+ [cytosol] + Ala-His [cytosol]
   Genes: (947828_._9_._peg_._247 or 947828_._9_._peg_._248 or 947828_._9_._peg_._825) or (947828_._9_._peg_._246 or 947828_._9_._peg_._697 or 947828_._9_._peg_._827 or 947828_._9_._peg_._828) or (947828_._9_._peg_._249 or 947828_._9_._peg_._694 or 947828_._9_._peg_._695 or 947828_._9_._peg_._826) or (947828_._9_._peg_._1901 or 947828_._9_._peg_._1902 or 947828_._9_._peg_._245 or 947828_._9_._peg_._3418 or 947828_._9_._peg_._3419 or 947828_._9_._peg_._3420 or 947828_._9_._peg_._3629 or 947828_._9_._peg_._3648 or 947828_._9_._peg_._829 or 947828_._9_._peg_._970 or 947828_._9_._peg_._989)

85. thiamine transport via ABC system, EC 7.6.2.p
   H2O [cytosol] + ATP [cytosol] + Thiamin [extracellular] → ADP [cytosol] + Phosphate [cytosol] + H+ [cytosol] + Thiamin [cytosol]
   Genes: 947828_._9_._peg_._1059 and 947828_._9_._peg_._1107

86. Myo-inositol transporter 1
   H+ [extracellular] + L-Inositol [extracellular] ⇌ H+ [cytosol] + L-Inositol [cytosol]
   Genes: 947828_._9_._peg_._513 or 947828_._9_._peg_._514 or 947828_._9_._peg_._69

87. CO2 transporter via diffusion
   CO2 [extracellular] ⇌ CO2 [cytosol]

88. Octadecanoate transport via proton symport
   H+ [extracellular] + ocdca [extracellular] → H+ [cytosol] + ocdca [cytosol]

89. NADP transporter
   NADP [extracellular] → NADP [cytosol]

90. L-tryptophan transport in via proton symport, EC 2.A.3.1.-
   L-Tryptophan [extracellular] + H+ [extracellular] → L-Tryptophan [cytosol] + H+ [cytosol]

91. calcium transport in/out via proton antiporter, EC 2.A.19.-.-
   Ca2+ [extracellular] + H+ [cytosol] → Ca2+ [cytosol] + H+ [extracellular]

92. sulfate transport in via proton symport, EC 2.A.53.-.-
   Sulfate [extracellular] + H+ [extracellular] → Sulfate [cytosol] + H+ [cytosol]

93. CoA transporter
   CoA [extracellular] → CoA [cytosol]

94. ARGt2
   L-Arginine [extracellular] + H+ [extracellular] → L-Arginine [cytosol] + H+ [cytosol]

95. folate transport via proton simport
   H+ [extracellular] + Folate [extracellular] → H+ [cytosol] + Folate [cytosol]

96. Heme transport via ABC system
   H2O [cytosol] + ATP [cytosol] + Heme [extracellular] → ADP [cytosol] + Phosphate [cytosol] + Heme [cytosol] + H+ [cytosol]

97. spermidine transport via ABC system, EC 3.6.3.31
   H2O [cytosol] + ATP [cytosol] + Spermidine [extracellular] → ADP [cytosol] + Phosphate [cytosol] + H+ [cytosol] + Spermidine [cytosol]

98. L-valine transport in via proton symport
   H+ [extracellular] + L-Valine [extracellular] → H+ [cytosol] + L-Valine [cytosol]

99. Menaquinone transport
   Menaquinone 7 [extracellular] → Menaquinone 7 [cytosol]

100. Branched chain amino acid:H+ symporter (Isoleucine)
   H+ [extracellular] + L-Isoleucine [extracellular] → H+ [cytosol] + L-Isoleucine [cytosol]

101. chlorideion transport out via diffusion
   Cl- [extracellular] → Cl- [cytosol]

102. ATP-dependent permease AUS1
   Lanosterol [extracellular] → Lanosterol [cytosol]

103. Copper transport via ABC system
   H2O [cytosol] + ATP [cytosol] + Cu2+ [extracellular] → ADP [cytosol] + Phosphate [cytosol] + Cu2+ [cytosol] + H+ [cytosol]
   Genes: 947828_._9_._peg_._2609 or 947828_._9_._peg_._3189 or 947828_._9_._peg_._479 or 947828_._9_._peg_._482

104. Copper-transporting ATPase, EC 3.6.3.-, 3.6.3.4, 3.A.3.-.-
   H2O [cytosol] + ATP [cytosol] + Cu2+ [cytosol] → ADP [cytosol] + Phosphate [cytosol] + Cu2+ [extracellular] + H+ [cytosol]
   Genes: 947828_._9_._peg_._2609 or 947828_._9_._peg_._3189 or 947828_._9_._peg_._479 or 947828_._9_._peg_._482

105. Mg2+-importing ATPase, EC 3.6.3.2, 7.2.2.m
   H2O [cytosol] + ATP [cytosol] + Mg [extracellular] → ADP [cytosol] + Phosphate [cytosol] + H+ [cytosol] + Mg [cytosol]

106. magnesium transport in/out via permease (no H+), EC 1.A.35.-.-
   Mg [cytosol] ⇌ Mg [extracellular]
   Genes: 947828_._9_._peg_._2739 or 947828_._9_._peg_._2953

107. monosaccharide-transporting ATPase, EC 3.6.3.17
   H2O [cytosol] + ATP [cytosol] + D-Ribose [extracellular] → ADP [cytosol] + Phosphate [cytosol] + H+ [cytosol] + D-Ribose [cytosol]
   Genes: (947828_._9_._peg_._1238 or 947828_._9_._peg_._1239) and 947828_._9_._peg_._1240 and 947828_._9_._peg_._1241

108. D-ribose transport out via ABC system, EC 3.A.1.2.-
   H2O [cytosol] + ATP [cytosol] + D-Ribose [cytosol] → ADP [cytosol] + Phosphate [cytosol] + H+ [cytosol] + D-Ribose [extracellular]
   Genes: (947828_._9_._peg_._1238 or 947828_._9_._peg_._1239) and 947828_._9_._peg_._1240 and 947828_._9_._peg_._1241

Subsystem: Transport